Cardiolipin Biosynthesis CL(i-12:0/i-12:0/i-24:0/a-17:0)[rac] (SMP0431715)

Organism: Mus musculus
Category: Metabolite Pathway / Metabolic

Description:
Cardiolipin (CL) is an important component of the inner mitochondrial membrane where it constitutes about 20% of the total lipid composition. It is essential for the optimal function of numerous enzymes that are involved in mitochondrial energy metabolism (Wikipedia). Cardiolipin biosynthesis occurs mainly in the mitochondria, but there also exists an alternative synthesis route for CDP-diacylglycerol that takes place in the endoplasmic reticulum. This second route may supplement this pathway. All membrane-localized enzymes are coloured dark green in the image. First, dihydroxyacetone phosphate (or glycerone phosphate) from glycolysis is used by the cytosolic enzyme glycerol-3-phosphate dehydrogenase [NAD(+)] to synthesize sn-glycerol 3-phosphate. Second, the mitochondrial outer membrane enzyme glycerol-3-phosphate acyltransferase esterifies an acyl-group to the sn-1 position of sn-glycerol 3-phosphate to form 1-acyl-sn-glycerol 3-phosphate (lysophosphatidic acid or LPA). Third, the enzyme 1-acyl-sn-glycerol-3-phosphate acyltransferase converts LPA into phosphatidic acid (PA or 1,2-diacyl-sn-glycerol 3-phosphate) by esterifying an acyl-group to the sn-2 position of the glycerol backbone. PA is then transferred to the inner mitochondrial membrane to continue cardiolipin synthesis. Fourth, magnesium-dependent phosphatidate cytidylyltransferase catalyzes the conversion of PA into CDP-diacylglycerol. Fifth, CDP-diacylglycerol--glycerol-3-phosphate 3-phosphatidyltransferase synthesizes phosphatidylglycerophosphate (PGP). Sixth, phosphatidylglycerophosphatase and protein-tyrosine phosphatase dephosphorylates PGP to form phosphatidylglycerol (PG). Last, cardiolipin synthase catalyzes the synthesis of cardiolipin by transferring a phosphatidyl group from a second CDP-diacylglycerol to PG. It requires a divalent metal cation cofactor.

References:
PMID 3027100, PMID 3755721, PMID 3015943, PMID 1721057, PMID 16682971, PMID 16141072